One subsystem of 28131.7 (emmamglass/PATHGENN), a genome-scale metabolic model of Prevotella intermedia: 3 reactions and 3 genes.
The model file names no subsystems; reactions are grouped by the subsystem or pathway that their identifiers have in BiGG, VMH, KEGG or MetaCyc, so a group may be only a fragment of its pathway.
The model names genes by KEGG entries, such as aqd:D1816_22010. These are probably homologs, not this organism's own genes.

- Decylubiquinone + 2 H2S2O3 <-> Decylubiquinol + Tetrathionate in the cytosol. thiosulfate:6-decylubiquinone oxidoreductase (EC 1.8.5.2), encoded by aqd:D1816_22010.
- H2O + 3-phosphoadenylylsulfate -> Phosphate + APS in the cytosol. 3'-Phospho-5'-Adenylyl Sulfate 3'-Phosphohydrolase (EC 3.1.3.7), encoded by pit:PIN17_0349.
- APS + FADH2 -> FAD + AMP + H+ + Sulfite in the cytosol. Amp,Sulfite:Acceptor Oxidoreductase (Adenosine-5'-Phosphosulfate-Forming) (EC 1.8.99.2), encoded by cck:Ccar_10430.

Genes: aqd:D1816_22010, pit:PIN17_0349, cck:Ccar_10430

Subsystem: Sulfur metabolism